bin52.mdl (vicru93/Community-scale-metabolic-modelling-in-AD): Glyoxylate and dicarboxylate metabolism
Organism: an organism or community that the file does not name
7 reactions and 6 genes.
The model file names no subsystems; reactions are grouped by the subsystem or pathway that their identifiers have in BiGG, VMH, KEGG or MetaCyc, so a group may be only a fragment of its pathway.

reaction | equation | compartment | EC | gene rule | PMID
rxn00245_c0: (R,R)-tartrate hydro-lyase (oxaloacetate-forming) | Tartrate → H2O + Oxaloacetate | cytosol | 4.2.1.32 | bin52_SPAdes_re-assembly_contigs.fa_assembly.RAST.CDS.783 and bin52_SPAdes_re-assembly_contigs.fa_assembly.RAST.CDS.782 | -
rxn00328_c0: 4-hydroxy-2-oxoglutarate glyoxylate-lyase (pyruvate-forming) | 4-Hydroxy-2-oxoglutarate ⇌ Pyruvate + Glyoxalate | cytosol | 4.1.3.42, 4.1.3.16 | bin52_SPAdes_re-assembly_contigs.fa_assembly.RAST.CDS.1129 | -
rxn00010_c0: glyoxylate carboxy-lyase (dimerizing; tartronate-semialdehyde-forming) | 2 Glyoxalate + H+ → CO2 + Tartronate semialdehyde | cytosol | 4.1.1.47 | - | -
rxn01015_c0: hydroxypyruvate aldose-ketose-isomerase | Tartronate semialdehyde → Hydroxypyruvate | cytosol | 5.3.1.22 | - | -
rxn00980_c0: 2-Phosphoglycolate phosphohydrolase | H2O + 2-Phosphoglycolate → Phosphate + Glycolate | cytosol | 3.1.3.18 | bin52_SPAdes_re-assembly_contigs.fa_assembly.RAST.CDS.310 and bin52_SPAdes_re-assembly_contigs.fa_assembly.RAST.CDS.310_mRNA | -
rxn00333_c0: Glycolate:oxygen 2-oxidoreductase | O2 + Glycolate → H2O2 + Glyoxalate | cytosol | 1.1.3.15 | bin52_SPAdes_re-assembly_contigs.fa_assembly.RAST.CDS.749 | -
rxn00979_c0: glycolaldehyde:NAD+ oxidoreductase | H2O + NAD + Glycolaldehyde → NADH + 2 H+ + Glycolate | cytosol | 1.2.1.21 | - | -

Genes: bin52_SPAdes_re-assembly_contigs.fa_assembly.RAST.CDS.783, bin52_SPAdes_re-assembly_contigs.fa_assembly.RAST.CDS.782, bin52_SPAdes_re-assembly_contigs.fa_assembly.RAST.CDS.749, bin52_SPAdes_re-assembly_contigs.fa_assembly.RAST.CDS.1129, bin52_SPAdes_re-assembly_contigs.fa_assembly.RAST.CDS.310, bin52_SPAdes_re-assembly_contigs.fa_assembly.RAST.CDS.310_mRNA